One subsystem of Path2Models BMID000000140921, a genome-scale metabolic model of Pediococcus claussenii (strain ATCC BAA-344 / DSM 14800 / JCM 18046 / KCTC 3811 / P06): 1 reaction and 1 gene.
The model assigns no subsystems; reactions are grouped by the KEGG pathway of their KEGG reaction, so a group may be only a fragment of its pathway. Arrows are two-way because the pipeline did not curate directions.

- CoA + 3-oxohexanoyl-CoA ⇌ acetyl-CoA(4-) + butanoyl-CoA in the intracellular. butanoyl-CoA:acetyl-CoA C-butanoyltransferase (EC 2.3.1.155, 2.3.1.16, 2.3.1.9), encoded by PECL_1606.

Subsystem: Fatty acid elongation